# Pyruvate metabolism - Bradyrhizobium sp. C-145
KEGG pathway braz00620
Organism: Bradyrhizobium sp. C-145 (Prokaryotes > Bacteria > Alphaproteobacteria > Bradyrhizobium)
The steps and any description are KEGG's general ones. This genome's genes are matched to them by orthology.
Class: Metabolism > Carbohydrate metabolism

Pyruvate oxidation, pyruvate => acetyl-CoA (module M00307, complete in this genome):
1. Pyruvate + Thiamin diphosphate => 2-(alpha-Hydroxyethyl)thiamine diphosphate. Pyruvate + Thiamin diphosphate <=> 2-(alpha-Hydroxyethyl)thiamine diphosphate + CO2 (R00014, EC 1.2.4.1). Catalysed by pyruvate dehydrogenase E1 component subunit alpha: pdhA (LRP30_21505); pyruvate dehydrogenase E1 component subunit beta: LRP30_21500; pyruvate dehydrogenase E1 component: LRP30_11990, aceE (LRP30_15810).
2. 2-(alpha-Hydroxyethyl)thiamine diphosphate + Enzyme N6-(lipoyl)lysine <=> [Dihydrolipoyllysine-residue acetyltransferase] S-acetyldihydrolipoyllysine + Thiamin diphosphate (R03270, EC 1.2.4.1). Catalysed by pyruvate dehydrogenase E1 component subunit alpha: pdhA; pyruvate dehydrogenase E1 component subunit beta: LRP30_21500; pyruvate dehydrogenase E1 component: LRP30_11990, aceE.
3. [Dihydrolipoyllysine-residue acetyltransferase] S-acetyldihydrolipoyllysine <=> Acetyl-CoA + Enzyme N6-(dihydrolipoyl)lysine. Acetyl-CoA + Enzyme N6-(dihydrolipoyl)lysine <=> CoA + [Dihydrolipoyllysine-residue acetyltransferase] S-acetyldihydrolipoyllysine (R02569, EC 2.3.1.12). Catalysed by pyruvate dehydrogenase E2 component (dihydrolipoyllysine-residue acetyltransferase): LRP30_15815, LRP30_21485.
- Alternative to steps 1-3: Pyruvate => Acetyl-CoA. Pyruvate + CoA + NAD+ <=> Acetyl-CoA + CO2 + NADH + H+ (R00209, EC 1.2.1.104). Catalysed by pyruvate dehydrogenase E1 component subunit alpha: pdhA; pyruvate dehydrogenase E1 component subunit beta: LRP30_21500; pyruvate dehydrogenase E1 component: LRP30_11990, aceE; dihydrolipoyl dehydrogenase: lpdA (LRP30_00950), lpdA (LRP30_15335), lpdA (LRP30_15820), lpdA (LRP30_21475); pyruvate dehydrogenase E2 component (dihydrolipoyllysine-residue acetyltransferase): LRP30_15815, LRP30_21485. Alternatively: 2 Reduced ferredoxin + Acetyl-CoA + CO2 + 2 H+ <=> 2 Oxidized ferredoxin + Pyruvate + CoA (R01196, EC 1.2.7.11). Catalysed by 2-oxoglutarate/2-oxoacid ferredoxin oxidoreductase subunit alpha: LRP30_35835; 2-oxoglutarate/2-oxoacid ferredoxin oxidoreductase subunit beta: LRP30_35840.
4. Enzyme N6-(dihydrolipoyl)lysine <=> Enzyme N6-(lipoyl)lysine. Enzyme N6-(dihydrolipoyl)lysine + NAD+ <=> Enzyme N6-(lipoyl)lysine + NADH + H+ (R07618, EC 1.8.1.4). Catalysed by dihydrolipoyl dehydrogenase: lpdA.

Phosphate acetyltransferase-acetate kinase pathway, acetyl-CoA => acetate (module M00579, complete in this genome):
1. Acetyl-CoA <=> Acetyl phosphate. Acetyl-CoA + Orthophosphate <=> CoA + Acetyl phosphate (R00230, EC 2.3.1.8). Catalysed by phosphate acetyltransferase: LRP30_29715.
2. Acetyl phosphate <=> Acetate. ATP + Acetate <=> ADP + Acetyl phosphate (R00315, EC 2.7.2.1). Catalysed by acetate kinase: LRP30_29710, LRP30_10510.

CAM (Crassulacean acid metabolism), dark (module M00168, complete in this genome):
1. Phosphoenolpyruvate + CO2 => Oxaloacetate. Orthophosphate + Oxaloacetate <=> H2O + Phosphoenolpyruvate + CO2 (R00345, EC 4.1.1.31). Catalysed by phosphoenolpyruvate carboxylase: ppc (LRP30_12640).
2. Oxaloacetate <=> (S)-Malate. (S)-Malate + NAD+ <=> Oxaloacetate + NADH + H+ (R00342, EC 1.1.1.37). Catalysed by malate dehydrogenase: mdh (LRP30_00915).

CAM (Crassulacean acid metabolism), light (module M00169, complete in this genome):
1. (S)-Malate <=> Pyruvate + CO2. (S)-Malate + NADP+ <=> Pyruvate + CO2 + NADPH + H+ (R00216, EC 1.1.1.40). Catalysed by malate dehydrogenase (oxaloacetate-decarboxylating)(NADP+): LRP30_34590, LRP30_15850, LRP30_18235.
2. Pyruvate <=> Phosphoenolpyruvate. ATP + Pyruvate + Orthophosphate <=> AMP + Phosphoenolpyruvate + Diphosphate (R00206, EC 2.7.9.1). Catalysed by pyruvate, orthophosphate dikinase: ppdK (LRP30_10625).

Further reactions:
- Phosphoenolpyruvate => Pyruvate. ATP + Pyruvate <=> ADP + Phosphoenolpyruvate (R00200, EC 2.7.1.40). Catalysed by pyruvate kinase: pyk (LRP30_38285).
- Acetyl phosphate => Acetate. Acetyl phosphate + H2O <=> Acetate + Orthophosphate (R00317, EC 3.6.1.7). Catalysed by acylphosphatase: LRP30_23760.
- Acetate <=> Acetyl-CoA. ATP + Acetate + CoA <=> ADP + Acetyl-CoA + Orthophosphate (R00229, EC 6.2.1.13). Catalysed by acetate---CoA ligase (ADP-forming): LRP30_15275.
- Acetate <=> Acetyl adenylate. ATP + Acetate <=> Diphosphate + Acetyl adenylate (R00316, EC 6.2.1.1). Catalysed by acetyl-CoA synthetase: acs (LRP30_00310), LRP30_34145, acs (LRP30_07745), LRP30_17145.
- Acetyl adenylate <=> Acetyl-CoA. Acetyl adenylate + CoA <=> AMP + Acetyl-CoA (R00236, EC 6.2.1.1). Catalysed by acetyl-CoA synthetase: acs, LRP30_34145, LRP30_17145.
- Acetyl-CoA => Acetoacetyl-CoA. 2 Acetyl-CoA <=> CoA + Acetoacetyl-CoA (R00238, EC 2.3.1.9). Catalysed by acetyl-CoA C-acetyltransferase: LRP30_24080, LRP30_28480, LRP30_28985, LRP30_04185, LRP30_05745, LRP30_39290, LRP30_40255, LRP30_09960, LRP30_41180, LRP30_41625, LRP30_12540, LRP30_43245, LRP30_15830, LRP30_16955, LRP30_17100.
- Acetyl-CoA => (R)-2-Hydroxybutane-1,2,4-tricarboxylate. Acetyl-CoA + H2O + 2-Oxoglutarate <=> (R)-2-Hydroxybutane-1,2,4-tricarboxylate + CoA (R00271, EC 2.3.3.14). Catalysed by homocitrate synthase NifV: nifV (LRP30_06940).
- Acetyl-CoA => (S)-Malate. (S)-Malate + CoA <=> Acetyl-CoA + H2O + Glyoxylate (R00472, EC 2.3.3.9). Catalysed by malate synthase: LRP30_38945.
- Oxaloacetate => Pyruvate. Oxaloacetate <=> Pyruvate + CO2 (R00217, EC 4.1.1.112). Catalysed by oxaloacetate decarboxylase: LRP30_23765.
- Pyruvate => Acetate. Pyruvate + Ubiquinone + H2O <=> Acetate + Ubiquinol + CO2 (R03145, EC 1.2.5.1). Catalysed by pyruvate dehydrogenase (quinone): poxB (LRP30_07840), LRP30_41715, poxB (LRP30_41900).
- Acetyl-CoA => Malonyl-CoA. ATP + Acetyl-CoA + HCO3- <=> ADP + Orthophosphate + Malonyl-CoA (R00742, EC 6.4.1.2). Catalysed by acetyl-CoA carboxylase, biotin carboxylase subunit: accC (LRP30_18910); acetyl-CoA carboxylase carboxyl transferase subunit alpha: LRP30_43085; acetyl-CoA carboxylase carboxyl transferase subunit beta: accD (LRP30_44295); acetyl-CoA carboxylase biotin carboxyl carrier protein: accB (LRP30_18915); acetyl-CoA/propionyl-CoA/long-chain acyl-CoA carboxylase, biotin carboxylase, biotin carboxyl carrier protein: LRP30_30555.
- Acetyl-CoA <=> Acetate. Acetyl-CoA + Propanoate <=> Acetate + Propanoyl-CoA (R00928, EC 2.8.3.1). Catalysed by propionate CoA-transferase: LRP30_43700, LRP30_16030.
- Acetyl-CoA => alpha-Isopropylmalate. alpha-Isopropylmalate + CoA <=> Acetyl-CoA + 3-Methyl-2-oxobutanoic acid + H2O (R01213, EC 2.3.3.13). Catalysed by 2-isopropylmalate synthase: LRP30_34425, cimA (LRP30_16385).
- (R)-Lactate => Pyruvate. (R)-Lactate + 2 Ferricytochrome c <=> Pyruvate + 2 Ferrocytochrome c + 2 H+ (R00197, EC 1.1.2.4). Catalysed by D-lactate dehydrogenase (cytochrome): LRP30_34920, LRP30_14600.
- Oxaloacetate <=> Phosphoenolpyruvate. ATP + Oxaloacetate <=> ADP + Phosphoenolpyruvate + CO2 (R00341, EC 4.1.1.49). Catalysed by phosphoenolpyruvate carboxykinase (ATP): LRP30_42340.
- Phosphoenolpyruvate => Pyruvate. Nucleoside triphosphate + Pyruvate <=> NDP + Phosphoenolpyruvate (R02320, EC 2.7.1.40). Catalysed by pyruvate kinase: pyk.
- (S)-Malate <=> Fumarate. (S)-Malate <=> Fumarate + H2O (R01082, EC 4.2.1.2). Catalysed by fumarate hydratase, class I: LRP30_26705; fumarate hydratase, class II: fumC (LRP30_34785).
- (S)-Lactate => Pyruvate. (S)-Lactate + 2 Ferricytochrome c <=> Pyruvate + 2 Ferrocytochrome c + 2 H+ (R00196, EC 1.1.2.3). Catalysed by L-lactate dehydrogenase (cytochrome): LRP30_05695.
- Acetaldehyde <=> Acetate. Acetaldehyde + NAD+ + H2O <=> Acetate + NADH + H+ (R00710, EC 1.2.1.3). Catalysed by aldehyde dehydrogenase (NAD+): LRP30_34365, LRP30_04780, LRP30_11995, LRP30_15380, LRP30_15780.
- Acetaldehyde <=> Acetate. Acetaldehyde + NADP+ + H2O <=> Acetate + NADPH + H+ (R00711, EC 1.2.1.-). Catalysed by aldehyde dehydrogenase: LRP30_21510.
- Ethanol <=> Acetaldehyde. Ethanol + NAD+ <=> Acetaldehyde + NADH + H+ (R00754, EC 1.1.1.1). Catalysed by S-(hydroxymethyl)glutathione dehydrogenase / alcohol dehydrogenase: LRP30_28665, LRP30_39725; alcohol dehydrogenase, propanol-preferring: adhP (LRP30_26055), LRP30_27900, LRP30_11815, LRP30_17995.
- (R)-S-Lactoylglutathione => (R)-Lactate. (R)-S-Lactoylglutathione + H2O <=> Glutathione + (R)-Lactate (R01736, EC 3.1.2.6). Catalysed by hydroxyacylglutathione hydrolase: gloB (LRP30_43225), LRP30_43640.
- (R)-Lactaldehyde <=> Methylglyoxal. (R)-Lactaldehyde + NAD+ <=> Methylglyoxal + NADH + H+ (R02527, EC 1.1.1.79). Catalysed by glyoxylate/hydroxypyruvate reductase: LRP30_35650, LRP30_38470, LRP30_15685.
- (R)-S-Lactoylglutathione <=> Methylglyoxal. (R)-S-Lactoylglutathione <=> Glutathione + Methylglyoxal (R02530, EC 4.4.1.5). Catalysed by lactoylglutathione lyase: LRP30_05295, LRP30_19410.
- Ethanol <=> Acetaldehyde. Ethanol + 2 Ferricytochrome c <=> 2 Ferrocytochrome c + Acetaldehyde + 2 H+ (R05198, EC 1.1.2.8). Catalysed by alcohol dehydrogenase (cytochrome c): LRP30_28635.

Compounds on the reference map, across all species:
Pyruvate; Acetyl-CoA; Acetate; Oxaloacetate; Succinate; Formate; Thiamin diphosphate; Phosphoenolpyruvate; Malonyl-CoA; Acetaldehyde; Fumarate; (S)-Malate; (S)-Lactate; Acetyl phosphate; (R)-Lactate; Acetoacetyl-CoA; (S)-Lactaldehyde; Ethanol; Methylglyoxal; (R)-Lactaldehyde; (R)-2-Hydroxybutane-1,2,4-tricarboxylate; (R)-2-Ethylmalate; alpha-Isopropylmalate; Acetylenedicarboxylate; (R)-S-Lactoylglutathione; 2-Hydroxyethylenedicarboxylate; 2-(alpha-Hydroxyethyl)thiamine diphosphate; Acetyl adenylate; 2-Propylmalate; Enzyme N6-(lipoyl)lysine; Enzyme N6-(dihydrolipoyl)lysine; [Dihydrolipoyllysine-residue acetyltransferase] S-acetyldihydrolipoyllysine

Modules complete in this genome:
- Phosphate acetyltransferase-acetate kinase pathway, acetyl-CoA => acetate (M00579)
- CAM (Crassulacean acid metabolism), dark (M00168)
- Pyruvate oxidation, pyruvate => acetyl-CoA (M00307)
- CAM (Crassulacean acid metabolism), light (M00169)

Related pathways:
- Glycolysis / Gluconeogenesis; Citrate cycle (TCA cycle); Fatty acid biosynthesis; Alanine, aspartate and glutamate metabolism; Glycine, serine and threonine metabolism; Valine, leucine and isoleucine biosynthesis; Lysine biosynthesis; Glyoxylate and dicarboxylate metabolism; Propanoate metabolism; Butanoate metabolism; Nicotinate and nicotinamide metabolism
